# Peptidoglycan biosynthesis - Pseudomonas putida NBRC 14164
KEGG pathway ppun00550
Organism: Pseudomonas putida NBRC 14164 (Prokaryotes > Bacteria > other Gammaproteobacteria > Pseudomonas)
The steps and any description are KEGG's general ones. This genome's genes are matched to them by orthology.
Class: Metabolism > Glycan biosynthesis and metabolism

Peptidoglycan is a macromolecule made of long aminosugar strands cross-linked by short peptides. It forms the cell wall in bacteria surrounding the cytoplasmic membrane. The glycan strands are typically comprised of repeating N-acetylglucosamine (GlcNAc) and N-acetylmuramic acid (MurNAc) disaccharides. Each MurNAc is linked to a peptide of three to five amino acid residues. Disaccharide subunits are first assembled on the cytoplasmic side of the bacterial membrane on a polyisoprenoid anchor (lipid I and II). Polymerization of disaccharide subunits by transglycosylases and cross-linking of glycan strands by transpeptidases occur on the other side of the membrane. Bacterial cell wall biosynthesis inhibitors form a major class of antibiotics.

Reactions:
  UDP-N-acetyl-alpha-D-glucosamine => UDP-N-acetyl-3-(1-carboxyvinyl)-D-glucosamine. Phosphoenolpyruvate + UDP-N-acetyl-alpha-D-glucosamine <=> UDP-N-acetyl-3-(1-carboxyvinyl)-D-glucosamine + Orthophosphate (R00660, EC 2.5.1.7). Catalysed by UDP-N-acetylglucosamine 1-carboxyvinyltransferase: murA (PP4_43440).
  UDP-N-acetyl-3-(1-carboxyvinyl)-D-glucosamine => UDP-N-acetylmuramate. UDP-N-acetylmuramate + NAD+ <=> UDP-N-acetyl-3-(1-carboxyvinyl)-D-glucosamine + NADH + H+ (R03191, EC 1.3.1.98). Catalysed by UDP-N-acetylmuramate dehydrogenase: murB (PP4_38840).
  UDP-N-acetylmuramate => UDP-N-acetylmuramoyl-L-alanine. ATP + UDP-N-acetylmuramate + L-Alanine <=> ADP + Orthophosphate + UDP-N-acetylmuramoyl-L-alanine (R03193, EC 6.3.2.8). Catalysed by UDP-N-acetylmuramate--alanine ligase: murC (PP4_08480).
  UDP-N-acetylmuramoyl-L-alanine => UDP-N-acetylmuramoyl-L-alanyl-D-glutamate. ATP + UDP-N-acetylmuramoyl-L-alanine + D-Glutamate <=> ADP + Orthophosphate + UDP-N-acetylmuramoyl-L-alanyl-D-glutamate (R02783, EC 6.3.2.9). Catalysed by UDP-N-acetylmuramoylalanine--D-glutamate ligase: murD (PP4_08450).
  UDP-N-acetylmuramoyl-L-alanyl-gamma-D-glutamyl-L-lysine + D-Alanyl-D-alanine => UDPMurNAc(oyl-L-Ala-D-gamma-Glu-L-Lys-D-Ala-D-Ala). ATP + UDP-N-acetylmuramoyl-L-alanyl-gamma-D-glutamyl-L-lysine + D-Alanyl-D-alanine <=> ADP + Orthophosphate + UDPMurNAc(oyl-L-Ala-D-gamma-Glu-L-Lys-D-Ala-D-Ala) (R04573, EC 6.3.2.10). Catalysed by UDP-N-acetylmuramoyl-tripeptide--D-alanyl-D-alanine ligase: murF (PP4_08430).
  UDPMurNAc(oyl-L-Ala-D-gamma-Glu-L-Lys-D-Ala-D-Ala) + di-trans,poly-cis-Undecaprenyl phosphate => MurAc(oyl-L-Ala-D-gamma-Glu-L-Lys-D-Ala-D-Ala)-diphospho-undecaprenol. UDPMurNAc(oyl-L-Ala-D-gamma-Glu-L-Lys-D-Ala-D-Ala) + di-trans,poly-cis-Undecaprenyl phosphate <=> UMP + MurAc(oyl-L-Ala-D-gamma-Glu-L-Lys-D-Ala-D-Ala)-diphospho-undecaprenol (R05629, EC 2.7.8.13). Catalysed by phospho-N-acetylmuramoyl-pentapeptide-transferase: mraY (PP4_08440).
  MurAc(oyl-L-Ala-D-gamma-Glu-L-Lys-D-Ala-D-Ala)-diphospho-undecaprenol => Undecaprenyl-diphospho-N-acetylmuramoyl-(N-acetylglucosamine)-L-alanyl-gamma-D-glutamyl-L-lysyl-D-alanyl-D-alanine. MurAc(oyl-L-Ala-D-gamma-Glu-L-Lys-D-Ala-D-Ala)-diphospho-undecaprenol + UDP-N-acetyl-alpha-D-glucosamine <=> Undecaprenyl-diphospho-N-acetylmuramoyl-(N-acetylglucosamine)-L-alanyl-gamma-D-glutamyl-L-lysyl-D-alanyl-D-alanine + UDP (R05662, EC 2.4.1.227). Catalysed by UDP-N-acetylglucosamine--N-acetylmuramyl-(pentapeptide) pyrophosphoryl-undecaprenol N-acetylglucosamine transferase: murG (PP4_08470).
  UDP-N-acetylmuramoyl-L-alanyl-D-glutamate => UDP-N-acetylmuramoyl-L-alanyl-gamma-D-glutamyl-meso-2,6-diaminopimelate. ATP + UDP-N-acetylmuramoyl-L-alanyl-D-glutamate + meso-2,6-Diaminoheptanedioate <=> ADP + Orthophosphate + UDP-N-acetylmuramoyl-L-alanyl-gamma-D-glutamyl-meso-2,6-diaminopimelate (R02788, EC 6.3.2.13). Catalysed by UDP-N-acetylmuramoyl-L-alanyl-D-glutamate--2,6-diaminopimelate ligase: murE (PP4_08420).
  UDP-N-acetylmuramoyl-L-alanyl-gamma-D-glutamyl-meso-2,6-diaminopimelate + D-Alanyl-D-alanine => UDP-N-acetylmuramoyl-L-alanyl-D-glutamyl-6-carboxy-L-lysyl-D-alanyl-D-alanine. ATP + UDP-N-acetylmuramoyl-L-alanyl-gamma-D-glutamyl-meso-2,6-diaminopimelate + D-Alanyl-D-alanine <=> ADP + Orthophosphate + UDP-N-acetylmuramoyl-L-alanyl-D-glutamyl-6-carboxy-L-lysyl-D-alanyl-D-alanine (R04617, EC 6.3.2.10). Catalysed by UDP-N-acetylmuramoyl-tripeptide--D-alanyl-D-alanine ligase: murF.
  UDP-N-acetylmuramoyl-L-alanyl-D-glutamyl-6-carboxy-L-lysyl-D-alanyl-D-alanine + di-trans,poly-cis-Undecaprenyl phosphate => Undecaprenyl-diphospho-N-acetylmuramoyl-L-alanyl-D-glutamyl-meso-2,6-diaminopimeloyl-D-alanyl-D-alanine. UDP-N-acetylmuramoyl-L-alanyl-D-glutamyl-6-carboxy-L-lysyl-D-alanyl-D-alanine + di-trans,poly-cis-Undecaprenyl phosphate <=> UMP + Undecaprenyl-diphospho-N-acetylmuramoyl-L-alanyl-D-glutamyl-meso-2,6-diaminopimeloyl-D-alanyl-D-alanine (R05630, EC 2.7.8.13). Catalysed by phospho-N-acetylmuramoyl-pentapeptide-transferase: mraY.
  Undecaprenyl-diphospho-N-acetylmuramoyl-L-alanyl-D-glutamyl-meso-2,6-diaminopimeloyl-D-alanyl-D-alanine => Undecaprenyl-diphospho-N-acetylmuramoyl-(N-acetylglucosamine)-L-alanyl-D-glutamyl-meso-2,6-diaminopimeloyl-D-alanyl-D-alanine. Undecaprenyl-diphospho-N-acetylmuramoyl-L-alanyl-D-glutamyl-meso-2,6-diaminopimeloyl-D-alanyl-D-alanine + UDP-N-acetyl-alpha-D-glucosamine <=> Undecaprenyl-diphospho-N-acetylmuramoyl-(N-acetylglucosamine)-L-alanyl-D-glutamyl-meso-2,6-diaminopimeloyl-D-alanyl-D-alanine + UDP (R05032, EC 2.4.1.227). Catalysed by UDP-N-acetylglucosamine--N-acetylmuramyl-(pentapeptide) pyrophosphoryl-undecaprenol N-acetylglucosamine transferase: murG.
  UDP-N-acetyl-3-(1-carboxyvinyl)-D-glucosamine => UDP-N-acetylmuramate. UDP-N-acetylmuramate + NADP+ <=> UDP-N-acetyl-3-(1-carboxyvinyl)-D-glucosamine + NADPH + H+ (R03192, EC 1.3.1.98). Catalysed by UDP-N-acetylmuramate dehydrogenase: murB.
  D-Alanine <=> D-Alanyl-D-alanine. ATP + 2 D-Alanine <=> ADP + Orthophosphate + D-Alanyl-D-alanine (R01150, EC 6.3.2.4). Catalysed by D-alanine-D-alanine ligase: ddl (PP4_08490).
  trans,trans-Farnesyl diphosphate => di-trans,poly-cis-Undecaprenyl diphosphate. trans,trans-Farnesyl diphosphate + 8 Isopentenyl diphosphate <=> di-trans,poly-cis-Undecaprenyl diphosphate + 8 Diphosphate (R06447, EC 2.5.1.31). Catalysed by undecaprenyl diphosphate synthase: uppS (PP4_41720).
  di-trans,poly-cis-Undecaprenyl diphosphate => di-trans,poly-cis-Undecaprenyl phosphate. di-trans,poly-cis-Undecaprenyl diphosphate + H2O <=> di-trans,poly-cis-Undecaprenyl phosphate + Orthophosphate (R05627, EC 3.6.1.27). Catalysed by undecaprenyl-diphosphatase: uppP (PP4_29570).

Other genes on the map:
  mtgA (PP4_51720): monofunctional biosynthetic peptidoglycan transglycosylase [K03814; EC 2.4.99.28]
  mrcA (PP4_51490): penicillin-binding protein 1A [K05366; EC 2.4.99.28, 3.4.16.4]
  mrcB (PP4_46610): penicillin-binding protein 1B [K05365; EC 2.4.99.28, 3.4.16.4]
  pbpC (PP4_06440): penicillin-binding protein 1C [K05367; EC 2.4.99.28]
  ftsW (PP4_08460): cell division protein FtsW [K03588; EC 2.4.99.28]
  mrdB (PP4_48730): rod shape-determining protein MrdB [K05837; EC 2.4.99.28]
  mrdA (PP4_20750): penicillin-binding protein 2 [K05515; EC 3.4.16.4]
  mrdA (PP4_48740): penicillin-binding protein 2 [K05515; EC 3.4.16.4]
  ftsI (PP4_08410): peptidoglycan synthase FtsI [K03587; EC 3.4.16.4]
  dacC (PP4_48700): D-alanyl-D-alanine carboxypeptidase DacC [K07258; EC 3.4.16.4]
  dacB (PP4_37500): putative D-alanyl-D-alanine carboxypeptidase DacB [K07259; EC 3.4.16.4, 3.4.21.-]
